Vitamin B2 metabolism in Escherichia coli MS 69 1
Subsystem of AGORA2 Escherichia coli MS 69 1, a genome-scale metabolic model of Escherichia coli MS 69 1, version 2.01. It holds 16 reactions and 20 genes.

- D-ribulose 5-phosphate(2-) -> 3,4-dihydroxy-2-butanone 4-phosphate + Formate + H+ in the cytosol. 3,4-Dihydroxy-2-butanone-4-phosphate synthase (EC 4.1.99.12), encoded by 749531.3.2416_6.peg.
- 4-(1-D-Ribitylamino)-5-aminouracil + 3,4-dihydroxy-2-butanone 4-phosphate -> 6,7-Dimethyl-8-(1-D-ribityl)lumazine + 2 H2O + phosphate in the cytosol. riboflavin synthase (EC 2.5.1.9), encoded by 749531.3.2836_8.peg.
- 2 6,7-Dimethyl-8-(1-D-ribityl)lumazine -> 4-(1-D-Ribitylamino)-5-aminouracil + Riboflavin in the cytosol. riboflavin synthase (EC 2.5.1.9), encoded by 749531.3.4907_10.peg.
- CTP + Riboflavin <-> CDP + FMN + H+ in the cytosol. CTP:riboflavin 5-phosphotransferase, encoded by WP_001445832.1.
- FMN + H2O -> phosphate + Riboflavin in the cytosol. Acid Phosphatase (FMN) (EC 3.1.3.2), encoded by WP_000114248.1.
- ATP + Riboflavin -> ADP + FMN + H+ in the cytosol. Riboflavin Kinase (EC 2.7.1.26), encoded by 749531.3.1257_19_17.peg.
- ATP + FMN + H+ -> FAD + Diphosphate in the cytosol. FMN Adenylyltransferase (EC 2.7.7.2), encoded by 749531.3.1257_19_17.peg.
- FMN + H+ + NADH -> Reduced FMN + NAD+ in the cytosol. FMN reductase (EC 1.5.1.29), encoded by HMPREF9534_RS10165 or WP_001028095.1.
- 2,5-Diamino-6-(ribosylamino)-4-(3H)-pyrimidinone 5-phosphate + H2O + H+ -> 5-Amino-6-(5-phosphoribosylamino)uracil + Ammonium in the cytosol. diaminohydroxyphosphoribosylaminopryrimidine deaminase (25drapp) (EC 3.5.4.26), encoded by 749531.3.2837_2_5.peg.
- 5-Amino-6-(5-phosphoribosylamino)uracil + H+ + NADPH -> 5-Amino-6-(5-phosphoribitylamino)uracil + NADP+ in the cytosol. 5-amino-6-(5-phosphoribosylamino)uracil reductase (EC 1.1.1.193), encoded by 749531.3.2837_2_5.peg.
- 5-Amino-6-(5-phosphoribitylamino)uracil + H2O -> 4-(1-D-Ribitylamino)-5-aminouracil + phosphate in the cytosol. pyrimidine phosphatase (EC 3.1.3.-), encoded by WP_001309561.1.
- 4 Fe2+ + 4 H+ + O2 -> 4 Fe3+ + 2 H2O in the cytosol. Ferroxidase (EC 1.16.3.1), encoded by HMPREF9534_RS0124605.
- GTP + 3 H2O -> 2,5-Diamino-6-hydroxy-4-(5-phosphoribosylamino)-pyrimidine + Formate + 2 H+ + Diphosphate in the cytosol. GTP cyclohydrolase II (EC 3.5.4.25), encoded by 749531.3.313.peg.
- 2,5-Diamino-6-hydroxy-4-(5-phosphoribosylamino)-pyrimidine + H2O + H+ -> 5-Amino-6-(5-phosphoribosylamino)uracil + Ammonium in the cytosol. diaminohydroxyphosphoribosylaminopyrimidine deaminase (EC 3.5.4.26), encoded by (HMPREF9534_RS10980 and HMPREF9534_RS10980) or (HMPREF9534_RS00600 or WP_001445843.1).
- ATP + GTP -> AMP + Guanosine 3-diphosphate 5-triphosphate + H+ in the cytosol. GTP diphosphokinase (EC 2.7.6.5), encoded by HMPREF9534_RS00040 or HMPREF9534_RS19835.
- H2O + NMN -> phosphate + N-Ribosylnicotinamide in the cytosol. 5-Nucleotidase (dTMP) (EC 3.1.3.35, 3.1.3.5, 3.1.3.89), encoded by (HMPREF9534_RS19170 or HMPREF9534_RS08705) or HMPREF9534_RS13450.